Generated by homology with MetaCyc database (JunGeng/Microbiota-D3): dTDP-L-rhamnose biosynthesis
Organism: an organism or community that the file does not name
4 reactions and 4 genes.

1. glucose-1-phosphate thymidylyltransferase;dTDP-glucose pyrophosphorylase (DTDPGLUCOSEPP-RXN), EC 2.7.7.24
   alpha-D-glucopyranose 1-phosphate + H+ + dTTP => dTDP-alpha-D-glucose + diphosphate  (system)
   Genes: WP_003534178.1

2. dTDP-glucose 4,6-dehydratase;dTDP-D-glucose 4,6-dehydratase;dTDP-glucose-4,6-dehydratase (DTDPGLUCDEHYDRAT-RXN), EC 4.2.1.46
   dTDP-alpha-D-glucose => dTDP-4-dehydro-6-deoxy-alpha-D-glucopyranose + H2O  (system)
   Genes: WP_003534182.1

3. dTDP-4-dehydro-6-deoxy-alpha-D-glucose 3,5-epimerase;dTDP-4-dehydrorhamnose 3,5-epimerase;dTDP-4-keto-6-deoxyglucose 3,5-epimerase;dTDP-4-dehydro-6-deoxy-glucose-3,5-epimerase;dTDP-alpha-L-rhamnose synthase (DTDPDEHYDRHAMEPIM-RXN), EC 5.1.3.13
   dTDP-4-dehydro-6-deoxy-alpha-D-glucopyranose => dTDP-4-dehydro-beta-L-rhamnose  (system)
   Genes: WP_003534184.1

4. dTDP-4-dehydrorhamnose reductase;dTDP-alpha-L-rhamnose synthase (DTDPDEHYRHAMREDUCT-RXN), EC 1.1.1.133
   dTDP-beta-L-rhamnose + NADP+ <=> dTDP-4-dehydro-beta-L-rhamnose + NADPH + H+  (system)
   Genes: WP_003534180.1